KBase model GCF_000959725.1: Carotenoid biosynthesis
Organism: Burkholderia gladioli
3 reactions and 3 genes.
The model file names no subsystems; reactions are grouped by the subsystem or pathway that their identifiers have in BiGG, VMH, KEGG or MetaCyc, so a group may be only a fragment of its pathway.

1. Geranylgeranyl-diphosphate:geranylgeranyl-diphosphate geranylgeranyltransferase (rxn01489_c0), EC 2.5.1.32, 2.5.1.99
   2 Geranylgeranyl diphosphate → PPi + H+ + Prephytoene diphosphate  (cytosol)
   Genes: BM43_RS14030 and BM43_RS13390 and BM43_RS35265
   KEGG R02065

2. prephytoene diphosphate:geranylgeranyl-diphosphate geranylgeranyltransferase (rxn02945_c0), EC 2.5.1.32
   Prephytoene diphosphate → PPi + H+ + 15-cis-Phytoene  (cytosol)
   Genes: BM43_RS13390 and BM43_RS14030 and BM43_RS35265
   KEGG R04218

3. prephytoene diphosphate:geranylgeranyl-diphosphate geranylgeranyltransferase (rxn05031_c0), EC 2.5.1.32
   Prephytoene diphosphate → PPi + H+ + Phytoene  (cytosol)
   Genes: BM43_RS13390 and BM43_RS14030 and BM43_RS35265
   KEGG R07270